One subsystem of GCA_025148125.1 (dienerlab/2026_strain_course), a genome-scale metabolic model of an organism or community that the file does not name: 18 reactions and 3 genes.

1. Phenyllactate:NAD+ oxidoreductase, EC 1.1.1.110
   NAD + PLCT <-> H+ + NADH + Phenylpyruvate  (cytosol)
   Genes: CP102267_1_1471
   MetaNetX MNXR106955

2. L-Phenylalanine:2-oxoglutarate aminotransferase, EC 2.6.1.1, 2.6.1.57, 2.6.1.27
   2-Oxoglutarate + L-Phenylalanine <-> L-Glutamate + Phenylpyruvate  (cytosol)
   Genes: CP102267_1_3546 or CP102267_1_3565
   MetaNetX MNXR102631

3. L-Aspartate:2-oxoglutarate aminotransferase, EC 2.6.1.1, 2.6.1.57, 2.6.1.27
   2-Oxoglutarate + L-Aspartate <-> L-Glutamate + Oxaloacetate  (cytosol)
   Genes: CP102267_1_3546 or CP102267_1_3565
   KEGG R00355; MetaNetX MNXR96079

4. L-Tryptophan:2-oxoglutarate aminotransferase, EC 2.6.1.1, 2.6.1.57, 2.6.1.27
   2-Oxoglutarate + L-Tryptophan <-> L-Glutamate + Indolepyruvate  (cytosol)
   Genes: CP102267_1_3546 or CP102267_1_3565
   KEGG R00684; MetaNetX MNXR104947

5. L-Tyrosine:2-oxoglutarate aminotransferase, EC 2.6.1.1, 2.6.1.57, 2.6.1.27
   2-Oxoglutarate + L-Tyrosine <-> L-Glutamate + p-hydroxyphenylpyruvate  (cytosol)
   Genes: CP102267_1_3546 or CP102267_1_3565
   KEGG R00734; MetaNetX MNXR105000

6. L-Cysteine:2-oxoglutarate aminotransferase, EC 2.6.1.1, 2.6.1.57, 2.6.1.27
   2-Oxoglutarate + L-Cysteine <-> L-Glutamate + Mercaptopyruvate  (cytosol)
   Genes: CP102267_1_3546 or CP102267_1_3565
   KEGG R00895, R00896; MetaNetX MNXR96990

7. L-Cysteate:2-oxoglutarate aminotransferase, EC 2.6.1.1, 2.6.1.57, 2.6.1.27
   2-Oxoglutarate + L-Cysteate <-> L-Glutamate + 3-Sulfopyruvate  (cytosol)
   Genes: CP102267_1_3546 or CP102267_1_3565
   KEGG R02433; MetaNetX MNXR95161

8. 3-Sulfino-L-alanine:2-oxoglutarate aminotransferase, EC 2.6.1.1, 2.6.1.57, 2.6.1.27
   2-Oxoglutarate + 3-Sulfinoalanine <-> L-Glutamate + 3-Sulfinopyruvate  (cytosol)
   Genes: CP102267_1_3546 or CP102267_1_3565
   KEGG R02619; MetaNetX MNXR107620

9. 5-Hydroxy-L-tryptophan:2-oxoglutarate aminotransferase, EC 2.6.1.1, 2.6.1.57, 2.6.1.27
   2-Oxoglutarate + 5-Hydroxy-L-tryptophan <-> L-Glutamate + 5-Hydroxyindolepyruvate  (cytosol)
   Genes: CP102267_1_3546 or CP102267_1_3565
   MetaNetX MNXR107675

10. 2-keto-4-methylthiobutyrate transamination, EC 2.6.1.1, 2.6.1.57, 2.6.1.27
   L-Glutamate + 4-methylthio 2-oxobutyrate <-> 2-Oxoglutarate + L-Methionine  (cytosol)
   Genes: CP102267_1_3546 or CP102267_1_3565
   KEGG R07396; MetaNetX MNXR95923

11. L-erythro-4-Hydroxyglutamate:2-oxoglutarate aminotransferase, EC 2.6.1.1, 2.6.1.57, 2.6.1.27
   2-Oxoglutarate + (2S,4R)-2-amino-4-hydroxypentanedioate <-> L-Glutamate + (2R)-2-hydroxy-4-oxopentanedioate  (cytosol)
   Genes: CP102267_1_3546 or CP102267_1_3565

12. 4-hydroxyphenyllactate:NAD+ oxidoreductase, EC 1.1.1.110
   NAD + HPL <-> H+ + NADH + p-hydroxyphenylpyruvate  (cytosol)
   Genes: CP102267_1_1471
   KEGG R03336; MetaNetX MNXR94842

13. (R)-3-(4-hydroxyphenyl)lactate:NAD+ 2-oxidoreductase, EC 1.1.1.110
   NAD + (R)-3-(4-Hydroxyphenyl)lactate <-> H+ + NADH + p-hydroxyphenylpyruvate  (cytosol)
   Genes: CP102267_1_1471
   KEGG R03337; MetaNetX MNXR108103

14. 4-Hydroxyphenyllactate:NADP+ oxidoreductase, EC 1.1.1.110
   NADP + HPL <-> H+ + NADPH + p-hydroxyphenylpyruvate  (cytosol)
   Genes: CP102267_1_1471
   KEGG R03338; MetaNetX MNXR108104

15. (R)-3-(4-hydroxyphenyl)lactate:NADP+ 2-oxidoreductase, EC 1.1.1.110
   NADP + (R)-3-(4-Hydroxyphenyl)lactate <-> H+ + NADPH + p-hydroxyphenylpyruvate  (cytosol)
   Genes: CP102267_1_1471
   KEGG R03339; MetaNetX MNXR108105

16. Indolelactate:NAD+ oxidoreductase, EC 1.1.1.110
   NAD + Indolelactate <-> H+ + NADH + Indolepyruvate  (cytosol)
   Genes: CP102267_1_1471
   KEGG R01971; MetaNetX MNXR107253

17. L-arogenate:2-oxoglutarate aminotransferase, EC 2.6.1.1, 2.6.1.57, 2.6.1.27
   Oxaloacetate + Pretyrosine <-> L-Aspartate + Prephenate  (cytosol)
   Genes: CP102267_1_3546 or CP102267_1_3565
   KEGG R01731; MetaNetX MNXR107146

18. Phenyllactate:NADP+ oxidoreductase, EC 1.1.1.110
   NADP + PLCT <-> H+ + NADPH + Phenylpyruvate  (cytosol)
   Genes: CP102267_1_1471
   MetaNetX MNXR106956

Subsystem: L-phenylalanine degradation VI (Stickland reaction)